Reactions with no subsystem in Lachnospiraceae bacterium GAM79 / [Clostridium] sp. CAG:91 & sp. 2789STDY5834873 (metagenomic species pangenome msp_0075) (part 1 of 3)
Subsystem of Gut microbiome atlas model msp_0075, a genome-scale metabolic model of Lachnospiraceae bacterium GAM79 / [Clostridium] sp. CAG:91 & sp. 2789STDY5834873 (metagenomic species pangenome msp_0075). It holds 572 reactions.

reaction | equation | compartment | EC | gene rule | PMID
Ferrocytochrome-c:hydrogen-peroxide oxidoreductase | H2O2 + 2 H+ + 2 Cytochrome c2+ -> 2 H2O + 2 Cytochrome c3+ | cytosol | 1.11.1.5 | - | -
Raffinose:raffinose alpha-D-galactosyltransferase | 2 Melitose <-> Sucrose + 1F-alpha-D-Galactosylraffinose | cytosol | 2.4.1.166 | - | -
Triphosphate phosphohydrolase | Phosphate + PPi -> H2O + Triphosphate | cytosol | 3.6.1.25, 3.6.1.1 | - | -
ATP:polyphosphate phosphotransferase | ADP + H+ + Triphosphate -> ATP + PPi | cytosol | 2.7.4.1 | - | -
adenylate kinase (Inorganic triphosphate) | AMP + H+ + Triphosphate <-> ADP + PPi | cytosol | 2.7.4.3 | - | -
S-Adenosyl-L-homocysteine aminohydrolase | NH3 + S-Inosyl-L-homocysteine -> H2O + S-Adenosyl-homocysteine + H+ | cytosol | 3.5.4.28 | - | -
S-adenosyl-L-methionine:cobalt-factor-II C20-methyltransferase | S-Adenosyl-L-methionine + Cobalt-precorrin 2 <-> S-Adenosyl-homocysteine + H+ + Cobalt-precorrin 3 | cytosol | 2.1.1.151 | - | -
uroporphyrinogen methyltransferase | 2 S-Adenosyl-L-methionine + UroporphyrinogenIII <-> 2 S-Adenosyl-homocysteine + 4 H+ + Sirohydrochlorin | cytosol | 2.1.1.107 | - | -
sirohydrochlorin ferrochelatase | Fe2+ + Sirohydrochlorin <-> 2 H+ + Siroheme | cytosol | - | - | -
Biomass_Bacteria | 54.613 H2O + 59.98 ATP + 0.001787 NAD + 4.5e-05 NADH + 0.000335 NADPH + 0.000112 NADP + 0.000168 CoA + 0.01128 NH3 + 0.000223 FAD + 0.000223 Pyridoxal phosphate + 0.000223 S-Adenosyl-L-methionine + 0.000279 Acetyl-CoA + 0.2557 L-Glutamate + 0.000223 Heme + 0.003008 Mn2+ + 0.5953 Glycine + 0.003008 Zn2+ + 0.4991 L-Alanine + 0.2091 GTP + 0.3334 L-Lysine + 0.2342 L-Aspartate + 0.000223 GSH + 0.00376 Sulfate + 0.2874 L-Arginine + 0.1298 CTP + 0.2557 L-Glutamine + 0.2097 L-Serine + 0.000223 TPP + 0.003008 Cu2+ + 0.1493 L-Methionine + 0.1401 UTP + 0.004512 Ca2+ + 0.05523 L-Tryptophan + 0.18 L-Phenylalanine + 0.134 L-Tyrosine + 3.1e-05 Malonyl-CoA + 9.8e-05 Succinyl-CoA + 0.08899 L-Cysteine + 0.000223 Tetrahydrofolate + 0.004512 Cl- + 0.4378 L-Leucine + 0.02481 dATP + 0.03327 Putrescine + 0.0921 L-Histidine + 0.000223 5-10-Methylenetetrahydrofolate + 0.2148 L-Proline + 0.2342 L-Asparagine + 0.003008 Co2+ + 0.4119 L-Valine + 0.2465 L-Threonine + 0.000223 10-Formyltetrahydrofolate + 0.000223 Chorismate + 0.000223 Riboflavin + 0.02561 dGTP + 0.007519 Mg + 0.006744 Spermidine + 0.2823 L-Isoleucine + 0.000223 5-Methyltetrahydrofolate + 0.02561 dCTP + 0.02481 TTP + 0.000223 Siroheme + 5.5e-05 Bactoprenyl diphosphate + 0.006767 Fe2+ + 0.006767 fe3 + 0.001345 two linked disacharide tripeptide murein units (uncrosslinked, middle of chain) + 0.000605 two disacharide linked murein units, tripeptide crosslinked tetrapeptide (A2pm->D-ala) (middle of chain) + 0.005381 two linked disacharide tetrapeptide murein units (uncrosslinked, middle of chain) + 0.005448 two disacharide linked murein units, tetrapeptide corsslinked tetrapeptide (A2pm->D-ala) (middle of chain) + 0.000673 three disacharide linked murein units (tetrapeptide crosslinked tetrapeptide (A2pm->D-ala) & tetrapeptide corsslinked tetrapeptide (A2pm->D-ala)) (middle of chain) -> 59.81 ADP + 58.8062 Phosphate + 0.7498 PPi + 59.81 H+ + Biomass | cytosol | - | - | -
Acetamide amidohydrolase | H2O + Acetamide -> NH3 + Acetate | cytosol | 3.5.1.4 | - | -
O-Acetylhomoserine succinate-lyase (adding cysteine) | Selenocysteine + O-Acetylhomoserine <-> Acetate + H+ + Selenocystathionine | cytosol | 2.5.1.48 | - | -
Selenocystathionine Lysteine-lyase (deaminating) | H2O + Selenocystathionine <-> NH3 + 2-Oxobutyrate + Selenocysteine | cytosol | 4.4.1.1 | - | -
(S)-2-Aceto-2-hydroxybutanoate pyruvate-lyase (carboxylating) | 2-Oxobutyrate + 2-Hydroxyethyl-ThPP -> TPP + 2-Aceto-2-hydroxybutanoate | cytosol | 2.2.1.6 | - | -
2-Acetolactate pyruvate-lyase (carboxylating) | TPP + ALCTT <-> Pyruvate + 2-Hydroxyethyl-ThPP | cytosol | 2.2.1.6 | - | -
Cystathionine L-homocysteine-lyase (deaminating) | H2O + Cystathionine <-> NH3 + Pyruvate + Homocysteine | cytosol | 4.4.1.8 | - | -
(2S)-2-{[1-(R)-carboxyethyl]amino}pentanoate dehydrogenase (NAD+, | NADH + Pyruvate + H+ + L-Norvaline -> H2O + NAD + (2S)-2-{[1-(R)-Carboxyethyl]amino}pentanoate | cytosol | 1.5.1.28 | - | -
rxn05938 | CoA + Pyruvate + Oxidizedferredoxin -> CO2 + Acetyl-CoA + H+ + Reducedferredoxin | cytosol | 1.2.7.1 | - | -
Acetyl-CoA:maltose O-acetyltransferase | Acetyl-CoA + Maltose -> CoA + Acetyl-maltose | cytosol | 2.3.1.79 | - | -
dTDP-4-acetamido-4,6-dideoxy-D-glucose:2-oxoglutarate | CoA + 2-Oxoglutarate + H+ + dTDP-4-acetamido-4,6-dideoxy-D-glucose <-> Acetyl-CoA + L-Glutamate + dTDP-4-oxo-6-deoxy-D-glucose | cytosol | 2.6.1.33 | - | -
Acetyl-CoA:chloramphenicol O3-acetyltransferase | Acetyl-CoA + Chloramphenicol -> CoA + Chloramphenicol 3-acetate | cytosol | 2.3.1.28 | - | -
Acetyl-CoA:N-hydroxyarylamine O-acetyltransferase | Acetyl-CoA + N-Hydroxyarylamine -> CoA + N-Acetoxyarylamine | cytosol | 2.3.1.118 | - | -
Acyl-CoA:beta-D-galactoside 6-acetyltransferase | Acetyl-CoA + beta-D-Galactoside -> CoA + 6-Acetyl-beta-D-galactoside | cytosol | 2.3.1.18 | - | -
Acetyl-CoA:2-deoxystreptamine-antibiotic N3'-acetyltransferase | Acetyl-CoA + 2-Deoxystreptamine antibiotic -> CoA + N3'-Acetyl-2-deoxystreptamine antibiotic | cytosol | 2.3.1.81 | - | -
Acetyl-CoA:carbon-dioxide ligase (ADP-forming) | Acetyl-CoA + Carboxybiotin-carboxyl-carrier protein -> Malonyl-CoA + Holo-[carboxylase] | cytosol | 6.4.1.2 | - | -
biotin-carboxyl-carrier-protein:carbon-dioxide ligase (ADP-forming) | ATP + H2CO3 + Holo-[carboxylase] <-> ADP + Phosphate + H+ + Carboxybiotin-carboxyl-carrier protein | cytosol | 6.3.4.14 | - | -
acetyl-CoA:anthranilate acetyltransferase | Acetyl-CoA + Anthranilate -> CoA + N-Acetylanthranilate | cytosol | 2.3.1.118 | - | -
D-glucose O-acetyltransferase | Acetyl-CoA + D-Glucose -> CoA + 6-Acetyl-D-glucose | cytosol | 2.3.1.79 | - | -
Spermidine acetyltransferase (N8) | Acetyl-CoA + Spermidine -> CoA + H+ + N8-Acetylspermidine | cytosol | 2.3.1.57 | - | -
Spermidine acetyltransferase (spermine) | 2 Acetyl-CoA + Spermine -> 2 CoA + 2 H+ + N1,N12-Diacetylspermine | cytosol | 2.3.1.57 | - | -
alpha-ketoglutarate:CoA ligase | Acetyl-CoA + 2-Oxoglutarate -> CoA + H+ + trans-homoaconitate | cytosol | 4.1.3.- | - | -
Acetyl-CoA:N-hydroxyarylamine O-acetyltransferase | Acetyl-CoA + N-Hydroxyarylamine -> CoA + N-(Acetyloxy)benzenamine | cytosol | 2.3.1.118 | - | -
Acetyl-CoA:histone acetyltransferase | Acetyl-CoA + Histone-L-lysine -> CoA + Acetylhistone | cytosol | 2.3.1.48 | - | -
acetyl-CoA:phosphinothricin N-acetyltransferase | Acetyl-CoA + Phosphinothricin <-> CoA + N-Acetylphinothricin | cytosol | 2.3.1.183 | - | -
10-Formyltetrahydrofolate:L-glutamate ligase (ADP-forming) | ATP + L-Glutamate + 10-Formyltetrahydrofolate -> ADP + Phosphate + H+ + 10-Formyl-THF-L-glutamate | cytosol | 6.3.2.12, 6.3.2.17 | - | -
10-Formyltetrahydrofolyl L-glutamate:L-glutamate gamma-ligase | ATP + L-Glutamate + 10-Formyl-THF-L-glutamate -> ADP + Phosphate + H+ + 10-Formyl-THF-polyglutamate | cytosol | 6.3.2.17 | - | -
Aromatic-amino-acid:2-oxoglutarate aminotransferase | L-Glutamate + Aromatic oxo acid -> 2-Oxoglutarate + 3 H+ + Aromatic amino acid | cytosol | 2.6.1.57 | - | -
4-Hydroxy-L-glutamate:2-oxoglutarate aminotransferase | 2-Oxoglutarate + 4-Hydroxy-L-glutamate <-> L-Glutamate + 4-Hydroxy-2-oxoglutarate | cytosol | 2.6.1.23, 2.6.1.1 | - | -
L-Glutamate:ferredoxin oxidoreductase (transaminating) | 2 L-Glutamate + Oxidizedferredoxin <-> 2-Oxoglutarate + L-Glutamine + 2 H+ + Reducedferredoxin | cytosol | 1.4.7.1 | - | -
Oxalosuccinate:NADP+ oxidoreductase (decarboxylating) | NADPH + CO2 + 2-Oxoglutarate -> NADP + 2 H+ + Oxalosuccinate | cytosol | 1.1.1.42 | - | -
2-oxoglutarate synthase (rev) | CO2 + H+ + Succinyl-CoA + Reducedferredoxin <-> CoA + 2-Oxoglutarate + Oxidizedferredoxin | cytosol | 1.2.7.3 | - | -
rxn11732 | NADH + 2-Oxoglutarate + H+ -> NAD + 2-Hydroxyglutarate | cytosol | 1.1.1.95 | - | -
Ferredoxin:NADP+ oxidoreductase | NADP + H+ + Reducedferredoxin <-> NADPH + Oxidizedferredoxin | cytosol | 1.18.1.2 | - | -
2-oxobutanoate:ferredoxin 2-oxidoreductase (CoA-propionylating) | CoA + 2-Oxobutyrate + Oxidizedferredoxin <-> CO2 + H+ + Propionyl-CoA + Reducedferredoxin | cytosol | 1.2.7.1, 1.2.7.2 | - | -
3-(indol-3-yl)pyruvate:ferredoxin oxidoreductase | CO2 + H+ + S-2-(Indol-3-yl)acetyl-CoA + Reducedferredoxin -> CoA + Indolepyruvate + Oxidizedferredoxin | cytosol | 1.2.7.8 | - | -
rxn04286 | dTDP-4-oxo-6-deoxy-D-glucose <-> dTDP-3-oxo-6-deoxy-D-glucose | cytosol | - | - | -
Phosphoenolpyruvate:protein-L-histidine N-pros-phosphotransferase | Pyruvate + H+ + Protein N-pros-phosphohistidine -> Phosphoenolpyruvate + Protein histidine | cytosol | 2.7.3.9 | - | -
CTP:pyruvate O2-phosphotransferase | Phosphoenolpyruvate + CDP -> Pyruvate + CTP | cytosol | 2.7.1.40 | - | -
PDH2 | CoA + Pyruvate + FMN + H+ -> CO2 + Acetyl-CoA + FMNH2 | cytosol | 1.2.7.1 | - | -
TMDSf | 5-10-Methylenetetrahydrofolate + dUMP + FMNH2 <-> FMN + Tetrahydrofolate + dTMP | cytosol | 2.1.1.45 | - | -
5,6,7,8-Tetrahydrofolate:NAD+ oxidoreductase | NAD + Tetrahydrofolate -> NADH + 3 H+ + Folate | cytosol | 1.5.1.3 | - | -
5,6,7,8-Tetrahydrofolate:NADP+ oxidoreductase | NADP + Tetrahydrofolate -> NADPH + 3 H+ + Folate | cytosol | 1.5.1.3 | - | -
Hypothetical enzyme | H2O + Pyruvate + Glyceraldehyde3-phosphate -> Phosphate + CO2 + 1-Deoxy-D-xylulose | cytosol | - | - | -
thiazole synthesis from xylulose | L-Tyrosine + L-Cysteine + 1-Deoxy-D-xylulose -> H2O + CO2 + NH3 + Pyruvate + 2 H+ + 4-Methyl-5--2-hydroxyethyl-thiazole + 4-Hydroxy-benzylalcohol | cytosol | - | - | -
rxn90004 | Pyruvate + dCTP <-> Phosphoenolpyruvate + dCDP | cytosol | 2.7.1.40 | - | -
UTP:pyruvate O2-phosphotransferase | UDP + Phosphoenolpyruvate -> Pyruvate + UTP | cytosol | 2.7.1.40 | - | -
rxn90005 | Pyruvate + TTP <-> Phosphoenolpyruvate + dTDP | cytosol | 2.7.1.40 | - | -
ITP:pyruvate O2-phosphotransferase | Phosphoenolpyruvate + IDP -> Pyruvate + ITP | cytosol | 2.7.1.40 | - | -
ITP:D-fructose-6-phosphate 1-phosphotransferase | ITP + D-fructose-6-phosphate -> IDP + D-fructose-1,6-bisphosphate | cytosol | 2.7.1.11 | - | -
adentylate kinase (ITP) | AMP + ITP <-> ADP + IDP | cytosol | 2.7.4.3 | - | -
ITP:Sedoheptulose 7-phosphate 1-phosphotransferase | ITP + Sedoheptulose7-phosphate -> IDP + Sedoheptulose 1,7-bisphosphate | cytosol | 2.7.1.11 | - | -
UTP:D-fructose-6-phosphate 1-phosphotransferase | UTP + D-fructose-6-phosphate -> UDP + D-fructose-1,6-bisphosphate | cytosol | 2.7.1.11 | - | -
UTP:Sedoheptulose 7-phosphate 1-phosphotransferase | UTP + Sedoheptulose7-phosphate -> UDP + Sedoheptulose 1,7-bisphosphate | cytosol | 2.7.1.11 | - | -
UDP-N-acetylglucosamine diphosphorylase | UTP + N-Acetyl-D-glucosamine1-phosphate <-> PPi + UDP-N-acetyl-D-galactosamine | cytosol | 2.7.7.23 | - | -
UDP-N-acetyl-D-galactosamine pyrophosphohydrolase (periplasm) | H2O + UDP-N-acetyl-D-galactosamine -> UMP + N-Acetyl-D-galactosamine 1-phosphate | cytosol | 3.6.1.45 | - | -
UDPMurAc(oyl-L-Ala-D-gamma-Glu-L-Lys-D-Ala-D-Ala):undecaprenyl- | Undecaprenylphosphate + UDP-N-acetylmuramoyl-L-alanyl-D-glutamyl-L-lysyl-D-alanyl-D-alanine <-> UMP + N-acetylmuramoyl-L-alanyl-D-glutamyl-L-lysyl-D-alanyl-D-alanine-diphosphoundecaprenol | cytosol | 2.7.8.13 | - | -
UDP-N-acetylglucosamine-N-acetylmuramyl-(pentapeptide)pyrophosphoryl-undecaprenol N-acetylglucosamine transferase | UDP-N-acetylglucosamine + N-acetylmuramoyl-L-alanyl-D-glutamyl-L-lysyl-D-alanyl-D-alanine-diphosphoundecaprenol <-> UDP + Undecaprenyl-diphospho-N-acetylmuramoyl-(N-acetylglucosamine)-L-alanyl-D-glutamyl-L-lysyl-D-alanyl-D-alanine | cytosol | 2.4.1.227 | - | -
Undecaprenyl-diphospho-N-acetylmuramoyl-(N-acetylglucosamine)- | ATP + NH3 + Undecaprenyl-diphospho-N-acetylmuramoyl-(N-acetylglucosamine)-L-alanyl-D-glutamyl-L-lysyl-D-alanyl-D-alanine -> ADP + Phosphate + H+ + Undecaprenyl-diphospho-N-acetylmuramoyl-(N-acetylglucosamine)-L-alanyl-D-glutaminyl-L-lysyl-D-alanyl-D-alanine | cytosol | 6.3.1.2 | - | -
L-Alanyl-tRNA:UDP-N-acetylmuramoyl-L-alanyl-D-glutamyl-L-lysyl-D- | Undecaprenyl-diphospho-N-acetylmuramoyl-(N-acetylglucosamine)-L-alanyl-D-glutaminyl-L-lysyl-D-alanyl-D-alanine + 5 Glycyl-tRNA(Gly) -> 5 H+ + Undecaprenyl-diphospho-N-acetylmuramoyl-(N-acetylglucosamine)-L- alanyl-D-glutaminyl-L-lysyl-(glycyl)5-D-alanyl-D-alanine + 5 tRNA(Gly) | cytosol | 2.3.2.10 | - | -
L-Alanyl-tRNA:UDP-N-acetylmuramoyl-L-alanyl-D-glutamyl-L-lysyl-D- | 4 H+ + Undecaprenyl-diphospho-N-acetylmuramoyl-(N-acetylglucosamine)-L- alanyl-D-isoglutaminyl-L-lysyl-(glycyl)5-D-alanyl-D-alanine + 5 tRNA(Gly) -> Undecaprenyl-diphospho-N-acetylmuramoyl-(N-acetylglucosamine)-L-alanyl-D-isoglutaminyl-L-lysyl-D-alanyl-D-alanine + 5 Glycyl-tRNA(Gly) | cytosol | 2.3.2.10 | - | -
L-Alanyl-tRNA:UDP-N-acetylmuramoyl-L-alanyl-D-glutamyl-L-lysyl-D- | Undecaprenyl-diphospho-N-acetylmuramoyl-(N-acetylglucosamine)-L-alanyl-D-glutaminyl-meso-2,6-diaminopimeloyl-D-alanyl-D-alanine + 5 Glycyl-tRNA(Gly) -> 5 H+ + Undecaprenyl-diphospho-N-acetylmuramoyl-(N-acetylglucosamine)-L- alanyl-D-glutaminyl-meso-2,6-diaminopimeloyl-(glycyl)5-D-alanyl-D- alanine + 5 tRNA(Gly) | cytosol | 2.3.2.10 | - | -
N-acetyl-D-galactosamine 1-phosphatase (periplasm) | H2O + N-Acetyl-D-galactosamine 1-phosphate -> Phosphate + H+ + N-Acetyl-D-chondrosamine | cytosol | 3.1.3.10 | - | -
4-hydroxy-benzyl-alcohol dehydrogenase | NAD + 4-Hydroxy-benzylalcohol <-> NADH + H+ + p-Hydroxybenzaldehyde | cytosol | - | - | -
CTP:D-fructose-6-phosphate 1-phosphotransferase | CTP + D-fructose-6-phosphate -> CDP + D-fructose-1,6-bisphosphate | cytosol | 2.7.1.11 | - | -
CTP:Sedoheptulose 7-phosphate 1-phosphotransferase | CTP + Sedoheptulose7-phosphate -> CDP + Sedoheptulose 1,7-bisphosphate | cytosol | 2.7.1.11 | - | -
CTP:N-acylneuraminate cytidylyltransferase | CTP + N-Acylneuraminate -> PPi + CMP-N-acylneuraminate | cytosol | 2.7.7.43 | - | -
CDP-diacylglycerol synthetase (n-C12:0) | CTP + 1,2-didodecanoyl-sn-glycerol 3-phosphate <-> PPi + CDP-1,2-didodecanoylglycerol | cytosol | 2.7.7.41 | - | -
Phosphatidylglycerol synthase (n-C12:0) | Glycerol-3-phosphate + CDP-1,2-didodecanoylglycerol <-> CMP + Phosphatidylglycerophosphate didodecanoyl | cytosol | 2.7.8.5 | - | -
phosphatidylglycerol phosphate phosphatase (n-C14:0) | H2O + Phosphatidylglycerophosphate didodecanoyl -> Phosphate + H+ + Phosphatidylglycerol didodecanoyl | cytosol | 3.1.3.27 | - | -
Phosphatidylserine syntase (n-C12:0) | L-Serine + CDP-1,2-didodecanoylglycerol -> CMP + H+ + phosphatidylserine didodecanoyl | cytosol | 2.7.8.8 | - | -
Phosphatidylserine decarboxylase (n-C12:0) | 2 H+ + phosphatidylserine didodecanoyl <-> CO2 + phosphatidylethanolamine didodecanoyl | cytosol | 4.1.1.65 | - | -
CDP-diacylglycerol synthetase (n-C14:0) | CTP + 1,2-ditetradecanoyl-sn-glycerol 3-phosphate <-> PPi + CDP-1,2-ditetradecanoylglycerol | cytosol | 2.7.7.41 | - | -
Phosphatidylglycerol synthase (n-C14:0) | Glycerol-3-phosphate + CDP-1,2-ditetradecanoylglycerol <-> CMP + Phosphatidylglycerophosphate ditetradecanoyl | cytosol | 2.7.8.5 | - | -
phosphatidylglycerol phosphate phosphatase (n-C14:0) | H2O + Phosphatidylglycerophosphate ditetradecanoyl -> Phosphate + H+ + Phosphatidylglycerol ditetradecanoyl | cytosol | 3.1.3.27 | - | -
Phosphatidylserine syntase (n-C14:0) | L-Serine + CDP-1,2-ditetradecanoylglycerol -> CMP + H+ + phosphatidylserine ditetradecanoyl | cytosol | 2.7.8.8 | - | -
Phosphatidylserine decarboxylase (n-C14:0) | 2 H+ + phosphatidylserine ditetradecanoyl <-> CO2 + phosphatidylethanolamine ditetradecanoyl | cytosol | 4.1.1.65 | - | -
CDP-diacylglycerol synthetase (n-C14:1) | CTP + 1,2-ditetradec-7-enoyl-sn-glycerol 3-phosphate <-> PPi + CDP-1,2-ditetradec-7-enoylglycerol | cytosol | 2.7.7.41 | - | -
Phosphatidylglycerol synthase (n-C14:1) | Glycerol-3-phosphate + CDP-1,2-ditetradec-7-enoylglycerol <-> CMP + Phosphatidylglycerophosphate ditetradec-7-enoyl | cytosol | 2.7.8.5 | - | -
phosphatidylglycerol phosphate phosphatase (n-C14:1) | H2O + Phosphatidylglycerophosphate ditetradec-7-enoyl -> Phosphate + H+ + Phosphatidylglycerol ditetradec-7-enoyl | cytosol | 3.1.3.27 | - | -
Phosphatidylserine syntase (n-C14:1) | L-Serine + CDP-1,2-ditetradec-7-enoylglycerol -> CMP + H+ + phosphatidylserine ditetradec-7-enoyl | cytosol | 2.7.8.8 | - | -
Phosphatidylserine decarboxylase (n-C14:1) | 2 H+ + phosphatidylserine ditetradec-7-enoyl <-> CO2 + phosphatidylethanolamine ditetradec-7-enoyl | cytosol | 4.1.1.65 | - | -
CDP-diacylglycerol synthetase (n-C16:0) | CTP + 1,2-dihexadecanoyl-sn-glycerol 3-phosphate <-> PPi + CDP-1,2-dihexadecanoylglycerol | cytosol | 2.7.7.41 | - | -
Phosphatidylglycerol synthase (n-C16:0) | Glycerol-3-phosphate + CDP-1,2-dihexadecanoylglycerol -> CMP + Phosphatidylglycerophosphate dihexadecanoyl | cytosol | 2.7.8.5 | - | -
phosphatidylglycerol phosphate phosphatase (n-C16:0) | H2O + Phosphatidylglycerophosphate dihexadecanoyl -> Phosphate + H+ + Phosphatidylglycerol dihexadecanoyl | cytosol | 3.1.3.27 | - | -
Phosphatidylserine syntase (n-C16:0) | L-Serine + CDP-1,2-dihexadecanoylglycerol -> CMP + H+ + phosphatidylserine dihexadecanoyl | cytosol | 2.7.8.8 | - | -
Phosphatidylserine decarboxylase (n-C16:0) | 2 H+ + phosphatidylserine dihexadecanoyl <-> CO2 + phosphatidylethanolamine dihexadecanoyl | cytosol | 4.1.1.65 | - | -
CDP-diacylglycerol synthetase (n-C16:1) | CTP + 1,2-dihexadec-9-enoyl-sn-glycerol 3-phosphate <-> PPi + CDP-1,2-dihexadec-9-enoylglycerol | cytosol | 2.7.7.41 | - | -
Phosphatidylglycerol synthase (n-C16:1) | Glycerol-3-phosphate + CDP-1,2-dihexadec-9-enoylglycerol <-> CMP + Phosphatidylglycerophosphate dihexadec-9-enoyl | cytosol | 2.7.8.5 | - | -
phosphatidylglycerol phosphate phosphatase (n-C16:1) | H2O + Phosphatidylglycerophosphate dihexadec-9-enoyl -> Phosphate + H+ + Phosphatidylglycerol dihexadec-9-enoyl | cytosol | 3.1.3.27 | - | -
Phosphatidylserine syntase (n-C16:1) | L-Serine + CDP-1,2-dihexadec-9-enoylglycerol -> CMP + H+ + phosphatidylserine dihexadec-9-enoyl | cytosol | 2.7.8.8 | - | -
Phosphatidylserine decarboxylase (n-C16:1) | 2 H+ + phosphatidylserine dihexadec-9-enoyl <-> CO2 + phosphatidylethanolamine dihexadec-9enoyl | cytosol | 4.1.1.65 | - | -
CDP-diacylglycerol synthetase (n-C18:0) | CTP + 1,2-dioctadecanoyl-sn-glycerol 3-phosphate <-> PPi + CDP-1,2-dioctadecanoylglycerol | cytosol | 2.7.7.41 | - | -
Phosphatidylglycerol synthase (n-C18:0) | Glycerol-3-phosphate + CDP-1,2-dioctadecanoylglycerol <-> CMP + Phosphatidylglycerophosphate dioctadecanoyl | cytosol | 2.7.8.5 | - | -
phosphatidylglycerol phosphate phosphatase (n-C18:0) | H2O + Phosphatidylglycerophosphate dioctadecanoyl -> Phosphate + H+ + Phosphatidylglycerol dioctadecanoyl | cytosol | 3.1.3.27 | - | -
Phosphatidylserine syntase (n-C18:0) | L-Serine + CDP-1,2-dioctadecanoylglycerol -> CMP + H+ + phosphatidylserine dioctadecanoyl | cytosol | 2.7.8.8 | - | -
Phosphatidylserine decarboxylase (n-C18:0) | 2 H+ + phosphatidylserine dioctadecanoyl <-> CO2 + phosphatidylethanolamine dioctadecanoyl | cytosol | 4.1.1.65 | - | -
CDP-diacylglycerol synthetase (n-C18:1) | CTP + 1,2-dioctadec-11-enoyl-sn-glycerol 3-phosphate <-> PPi + CDP-1,2-dioctadec-11-enoylglycerol | cytosol | 2.7.7.41 | - | -
Phosphatidylglycerol synthase (n-C18:1) | Glycerol-3-phosphate + CDP-1,2-dioctadec-11-enoylglycerol <-> CMP + Phosphatidylglycerophosphate dioctadec-11-enoyl | cytosol | 2.7.8.5 | - | -
phosphatidylglycerol phosphate phosphatase (n-C18:1) | H2O + Phosphatidylglycerophosphate dioctadec-11-enoyl -> Phosphate + H+ + Phosphatidylglycerol dioctadec-11-enoyl | cytosol | 3.1.3.27 | - | -
Phosphatidylserine syntase (n-C18:1) | L-Serine + CDP-1,2-dioctadec-11-enoylglycerol -> CMP + H+ + phosphatidylserine dioctadec-11-enoyl | cytosol | 2.7.8.8 | - | -
Phosphatidylserine decarboxylase (n-C18:1) | 2 H+ + phosphatidylserine dioctadec-11-enoyl <-> CO2 + phosphatidylethanolamine dioctadec-11-enoyl | cytosol | 4.1.1.65 | - | -
ribonucleoside-triphosphate reductase (CTP) (flavodoxin) | CTP + flavodoxin (reduced) <-> H2O + dCTP + flavodoxin (oxidized) | cytosol | - | - | -
flavodoxin reductase (NADPH) | NADPH + H+ + flavodoxin (oxidized) <-> NADP + flavodoxin (reduced) | cytosol | 1.18.1.2 | - | -
ribonucleoside-triphosphate reductase (ATP) (flavodoxin) | ATP + flavodoxin (reduced) <-> H2O + dATP + flavodoxin (oxidized) | cytosol | - | - | -
rxn90003 | H+ + dATP + 3-Phosphoglycerate <-> dADP + 1,3-Bisphospho-D-glycerate | cytosol | 2.7.2.3 | - | -
rxn90002 | H+ + 3-Phosphoglycerate + dGTP <-> 1,3-Bisphospho-D-glycerate + dGDP | cytosol | 2.7.2.3 | - | -
mevalonate kinase (ctp) | CTP + Mevalonic acid -> CDP + 5-phosphomevalonate | cytosol | 2.7.1.36 | - | -
phosphopantothenate-cysteine ligase | CTP + L-Cysteine + 4-phosphopantothenate -> Phosphate + H+ + CDP + (R)-4'-Phosphopantothenoyl-L-cysteine | cytosol | 6.3.2.5 | - | -
isoheptadecanoyl-phosphatidate cytidylyltransferase | CTP + 1,2-diisoheptadecanoyl-sn-glycerol 3-phosphate <-> PPi + CDP-1,2-diisoheptadecanoylglycerol | cytosol | 2.7.7.41 | - | -
isoheptadecanoyl-CDPdiacylglycerol-serine O-phosphatidyltransferase | L-Serine + CDP-1,2-diisoheptadecanoylglycerol -> CMP + H+ + Diisoheptadecanoylphosphatidylserine | cytosol | 2.7.8.8 | - | -
isoheptadecanoyl-CDPdiacylglycerol:sn-glycerol-3-phosphate 3-phosphatidyltransferase | Glycerol-3-phosphate + CDP-1,2-diisoheptadecanoylglycerol -> CMP + Diisoheptadecanoylphosphatidylglycerophosphate | cytosol | 2.7.8.5 | - | -
isoheptadecanoyl-Phosphatidylglycerophosphate phosphohydrolase | H2O + Diisoheptadecanoylphosphatidylglycerophosphate -> Phosphate + H+ + Diisoheptadecanoylphosphatidylglycerol | cytosol | 3.1.3.27 | - | -
anteisoheptadecanoyl-phosphatidate cytidylyltransferase | CTP + 1,2-dianteisoheptadecanoyl-sn-glycerol 3-phosphate <-> PPi + CDP-1,2-dianteisoheptadecanoylglycerol | cytosol | 2.7.7.41 | - | -
anteisoheptadecanoyl-CDPdiacylglycerol-serine O-phosphatidyltransferase | L-Serine + CDP-1,2-dianteisoheptadecanoylglycerol -> CMP + H+ + Dianteisoheptadecanoylphosphatidylserine | cytosol | 2.7.8.8 | - | -
anteisoheptadecanoyl-CDPdiacylglycerol:sn-glycerol-3-phosphate 3-phosphatidyltransferase | Glycerol-3-phosphate + CDP-1,2-dianteisoheptadecanoylglycerol -> CMP + Dianteisoheptadecanoylphosphatidylglycerophosphate | cytosol | 2.7.8.5 | - | -
anteisoheptadecanoyl-Phosphatidylglycerophosphate phosphohydrolase | H2O + Dianteisoheptadecanoylphosphatidylglycerophosphate -> Phosphate + H+ + Dianteisoheptadecanoylphosphatidylglycerol | cytosol | 3.1.3.27 | - | -
isotetradecanoyl-phosphatidate cytidylyltransferase | CTP + 1,2-diisotetradecanoyl-sn-glycerol 3-phosphate <-> PPi + CDP-1,2-diisotetradecanoylglycerol | cytosol | 2.7.7.41 | - | -
isotetradecanoyl-CDPdiacylglycerol-serine O-phosphatidyltransferase | L-Serine + CDP-1,2-diisotetradecanoylglycerol -> CMP + H+ + Diisotetradecanoylphosphatidylserine | cytosol | 2.7.8.8 | - | -
isotetradecanoyl-CDPdiacylglycerol:sn-glycerol-3-phosphate 3-phosphatidyltransferase | Glycerol-3-phosphate + CDP-1,2-diisotetradecanoylglycerol -> CMP + Diisotetradecanoylphosphatidylglycerophosphate | cytosol | 2.7.8.5 | - | -
isotetradecanoyl-Phosphatidylglycerophosphate phosphohydrolase | H2O + Diisotetradecanoylphosphatidylglycerophosphate -> Phosphate + H+ + Diisotetradecanoylphosphatidylglycerol | cytosol | 3.1.3.27 | - | -
isopentadecanoyl-phosphatidate cytidylyltransferase | CTP + 1,2-diisopentadecanoyl-sn-glycerol 3-phosphate <-> PPi + CDP-1,2-diisopentadecanoylglycerol | cytosol | 2.7.7.41 | - | -
isopentadecanoyl-CDPdiacylglycerol-serine O-phosphatidyltransferase | L-Serine + CDP-1,2-diisopentadecanoylglycerol -> CMP + H+ + Diisopentadecanoylphosphatidylserine | cytosol | 2.7.8.8 | - | -
isopentadecanoyl-CDPdiacylglycerol:sn-glycerol-3-phosphate 3-phosphatidyltransferase | Glycerol-3-phosphate + CDP-1,2-diisopentadecanoylglycerol -> CMP + Diisopentadecanoylphosphatidylglycerophosphate | cytosol | 2.7.8.5 | - | -
isopentadecanoyl-Phosphatidylglycerophosphate phosphohydrolase | H2O + Diisopentadecanoylphosphatidylglycerophosphate -> Phosphate + H+ + Diisopentadecanoylphosphatidylglycerol | cytosol | 3.1.3.27 | - | -
anteisopentadecanoyl-phosphatidate cytidylyltransferase | CTP + 1,2-dianteisopentadecanoyl-sn-glycerol 3-phosphate <-> PPi + CDP-1,2-dianteisopentadecanoylglycerol | cytosol | 2.7.7.41 | - | -
anteisopentadecanoyl-CDPdiacylglycerol-serine O-phosphatidyltransferase | L-Serine + CDP-1,2-dianteisopentadecanoylglycerol -> CMP + H+ + Dianteisopentadecanoylphosphatidylserine | cytosol | 2.7.8.8 | - | -
anteisopentadecanoyl-CDPdiacylglycerol:sn-glycerol-3-phosphate 3-phosphatidyltransferase | Glycerol-3-phosphate + CDP-1,2-dianteisopentadecanoylglycerol -> CMP + Dianteisopentadecanoylphosphatidylglycerophosphate | cytosol | 2.7.8.5 | - | -
anteisopentadecanoyl-Phosphatidylglycerophosphate phosphohydrolase | H2O + Dianteisopentadecanoylphosphatidylglycerophosphate -> Phosphate + H+ + Dianteisopentadecanoylphosphatidylglycerol | cytosol | 3.1.3.27 | - | -
isohexadecanoyl-phosphatidate cytidylyltransferase | CTP + 1,2-diisohexadecanoyl-sn-glycerol 3-phosphate <-> PPi + CDP-1,2-diisohexadecanoylglycerol | cytosol | 2.7.7.41 | - | -
isohexadecanoyl-CDPdiacylglycerol-serine O-phosphatidyltransferase | L-Serine + CDP-1,2-diisohexadecanoylglycerol -> CMP + H+ + Diisohexadecanoylphosphatidylserine | cytosol | 2.7.8.8 | - | -
isohexadecanoyl-CDPdiacylglycerol:sn-glycerol-3-phosphate 3-phosphatidyltransferase | Glycerol-3-phosphate + CDP-1,2-diisohexadecanoylglycerol -> CMP + Diisohexadecanoylphosphatidylglycerophosphate | cytosol | 2.7.8.5 | - | -
isohexadecanoyl-Phosphatidylglycerophosphate phosphohydrolase | H2O + Diisohexadecanoylphosphatidylglycerophosphate -> Phosphate + H+ + Diisohexadecanoylphosphatidylglycerol | cytosol | 3.1.3.27 | - | -
D-xylulose-5-phosphate:thiamin diphosphate | TPP + D-Xylulose5-phosphate <-> Glyceraldehyde3-phosphate + 2-(1,2-Dihydroxyethyl)-TPP | cytosol | 2.2.1.1, 2.2.1.3 | - | -
D-Sedoheptulose-7-phosphate:thiamin diphosphate | TPP + Sedoheptulose7-phosphate <-> ribose-5-phosphate + 2-(1,2-Dihydroxyethyl)-TPP | cytosol | 2.2.1.1 | - | -
ATP:D-fructose 6-phosphotransferase | ATP + D-Fructose -> ADP + D-fructose-6-phosphate | cytosol | 2.7.1.1, 2.7.1.4 | - | -
Pyrophosphate:D-fructose-6-phosphate 1-phosphotransferase | PPi + D-fructose-6-phosphate -> Phosphate + H+ + D-fructose-1,6-bisphosphate | cytosol | 2.7.1.90 | - | -
D-Glucose-6-phosphate ketol-isomerase | D-glucose-6-phosphate <-> D-fructose-6-phosphate | cytosol | 5.3.1.9 | - | -
D-Mannose-6-phosphate ketol-isomerase | D-mannose-6-phosphate <-> D-fructose-6-phosphate | cytosol | 5.3.1.8 | - | -
trans-1,2-dihydrobenzene-1,2-diol:NADP+ oxidoreductase | NADP + trans-1,2-Dihydrobenzene-1,2-diol -> NADPH + H+ + Catechol | cytosol | 1.3.1.20 | - | -
6-Phospho-beta-D-glucosyl-(1,4)-D-gluxose glucohydrolase | H2O + cellobiose 6-phoshate -> D-Glucose + D-glucose-6-phosphate | cytosol | 3.2.1.86 | - | -
Amylomaltase (maltohexaose) | Maltose + Maltohexaose <-> D-Glucose + Maltoheptaose | cytosol | 2.4.1.25 | - | -
Glucokinase | ATP + D-Glucose -> ADP + beta-D-Glucose 6-phosphate | cytosol | 2.7.1.2 | - | -
beta-glucosidase (methyl-alpha-D-glucoside) | H2O + alpha-Methyl-D-glucoside <-> D-Glucose + Methanol | cytosol | 3.2.1.21 | - | -
beta-glucosidase | H2O + beta-Methylglucoside <-> D-Glucose + Methanol | cytosol | 3.2.1.21 | - | -
Hydorogen-peroxide:hydrogen-peroxide oxidoreductase | H2O2 + Methanol -> 2 H2O + Formaldehyde | cytosol | 1.11.1.6, 1.11.1.7 | - | -
Protein-L-glutamate-O4-methyl-ester acylhydrolase | H2O + Protein glutamate methyl ester <-> H+ + Methanol + Protein glutamate | cytosol | 3.1.1.61 | - | -
S-Adenosyl-L-methionine:protein-L-glutamate O-methyltransferase | S-Adenosyl-L-methionine + Protein glutamate -> S-Adenosyl-homocysteine + Protein glutamate methyl ester | cytosol | 2.1.1.80 | - | -
Glycerophosphodiester glycerophosphohydrolase | H2O + Glycerophosphodiester -> Alcohol + Glycerol-3-phosphate | cytosol | 3.1.4.46 | - | -
G3POA_BS | Glycerol-3-phosphate + 0.1 Palmitoyl-CoA + 0.03 strcoa + 0.03 Myristoyl-CoA + 0.07 fa11coa + 0.17 fa12coa + 0.01 fa1coa + 0.2 fa3coa + 0.34 fa4coa + 0.05 fa6coa <-> CoA + 0.01 1ag3p_BS | cytosol | 2.3.1.15 | - | -
glycerol-3-phosphate O-acyltransferase | Glycerol-3-phosphate + 0.1 Palmitoyl-CoA + 0.03 strcoa + 0.03 Myristoyl-CoA + 0.07 Iso-C17:0 CoA + 0.17 Anteiso-C17:0 CoA + 0.01 Iso-C14:0 CoA + 0.2 Iso-C15:0 CoA + 0.34 Anteiso-C15:0 CoA + 0.05 Iso-C16:0 CoA <-> CoA + 0.01 1ag3p_BS | cytosol | 2.3.1.15 | - | -
glycerol-3-phosphate acyltransferase (C12:0) | Glycerol-3-phosphate + Dodecanoyl-ACP -> ACP + 1-dodecanoyl-sn-glycerol 3-phosphate | cytosol | 2.3.1.15 | - | -
tetradecanoyl-ACP:[acyl-carrier-protein] transferase | CoA + Myristoyl-ACP <-> Myristoyl-CoA + ACP | cytosol | 2.3.1.1 | - | -
myristoyl-glycerol-3-phosphate O-acyltransferase | Glycerol-3-phosphate + Myristoyl-CoA -> CoA + 1-tetradecanoyl-sn-glycerol 3-phosphate | cytosol | 2.3.1.15 | - | -
1-tetradecanoyl-sn-glycerol 3-phosphate O-acyltransferase (n-C14:0) | Myristoyl-ACP + 1-tetradecanoyl-sn-glycerol 3-phosphate -> ACP + 1,2-ditetradecanoyl-sn-glycerol 3-phosphate | cytosol | 2.3.1.51 | - | -
acyl-[acyl-carrier-protein] synthetase (n-C14:0) | ATP + H+ + Myristic acid + ACP <-> PPi + AMP + Myristoyl-ACP | cytosol | 6.2.1.20 | - | -
glycerol-3-phosphate acyltransferase (C14:0) | Glycerol-3-phosphate + Myristoyl-ACP -> ACP + 1-tetradecanoyl-sn-glycerol 3-phosphate | cytosol | 2.3.1.15 | - | -
acyl-[acyl-carrier-protein] synthetase  (n-C14:1) | ATP + H+ + ACP + tetradecenoate <-> PPi + AMP + Tetradecenoyl-ACP | cytosol | 6.2.1.20 | - | -
1-tetradec-7-enoyl-sn-glycerol 3-phosphate O-acyltransferase (n-C14:1) | Tetradecenoyl-ACP + 1-tetradec-7-enoyl-sn-glycerol 3-phosphate <-> ACP + 1,2-ditetradec-7-enoyl-sn-glycerol 3-phosphate | cytosol | 2.3.1.51 | - | -
acyl-[acyl-carrier-protein] synthetase  (n-C16:0) | ATP + H+ + Palmitate + ACP <-> PPi + AMP + Palmitoyl-ACP | cytosol | 6.2.1.20 | - | -
1-hexadecanoyl-sn-glycerol 3-phosphate O-acyltransferase (n-C16:0) | Palmitoyl-ACP + 1-hexadecanoyl-sn-glycerol 3-phosphate -> ACP + 1,2-dihexadecanoyl-sn-glycerol 3-phosphate | cytosol | 2.3.1.51 | - | -
acyl-[acyl-carrier-protein] synthetase  (n-C16:1) | ATP + H+ + ACP + hexadecenoate <-> PPi + AMP + Hexadecenoyl-ACP | cytosol | 6.2.1.20 | - | -
1-hexadec-7-enoyl-sn-glycerol 3-phosphate O-acyltransferase (n-C16:1) | Hexadecenoyl-ACP + 1-hexadec-9-enoyl-sn-glycerol 3-phosphate -> ACP + 1,2-dihexadec-9-enoyl-sn-glycerol 3-phosphate | cytosol | 2.3.1.51 | - | -
acyl-[acyl-carrier-protein] synthetase  (n-C18:1) | ATP + H+ + ACP + octadecenoate -> PPi + AMP + Octadecenoyl-ACP | cytosol | 6.2.1.20 | - | -
1-octadec-7-enoyl-sn-glycerol 3-phosphate O-acyltransferase (n-C18:1) | Octadecenoyl-ACP + 1-octadec-11-enoyl-sn-glycerol 3-phosphate <-> ACP + 1,2-dioctadec-11-enoyl-sn-glycerol 3-phosphate | cytosol | 2.3.1.51 | - | -
acyl-[acyl-carrier-protein] synthetase  (n-C12:0) | ATP + H+ + ddca + ACP <-> PPi + AMP + Dodecanoyl-ACP | cytosol | 6.2.1.20 | - | -
1-tetradecanoyl-sn-glycerol 3-phosphate O-acyltransferase (n-C12:0) | Dodecanoyl-ACP + 1-dodecanoyl-sn-glycerol 3-phosphate -> ACP + 1,2-didodecanoyl-sn-glycerol 3-phosphate | cytosol | 2.3.1.51 | - | -
acyl-[acyl-carrier-protein] synthetase  (n-C8:0) | ATP + H+ + octanoate + ACP <-> PPi + AMP + Octanoyl-ACP | cytosol | 6.2.1.20 | - | -
glycerol-3-phosphate acyltransferase (C14:1) | Glycerol-3-phosphate + Tetradecenoyl-ACP <-> ACP + 1-tetradec-7-enoyl-sn-glycerol 3-phosphate | cytosol | 2.3.1.15 | - | -
glycerol-3-phosphate acyltransferase (C18:1) | Glycerol-3-phosphate + Octadecenoyl-ACP <-> ACP + 1-octadec-11-enoyl-sn-glycerol 3-phosphate | cytosol | 2.3.1.15 | - | -
Lysophospholipase L1 (2-acylglycerophosphotidate, n-C18:1) (periplasm) | H2O + 1-octadec-11-enoyl-sn-glycerol 3-phosphate -> H+ + Glycerol-3-phosphate + octadecenoate | cytosol | 3.1.1.5 | - | -
glycerol-3-phosphate acyltransferase (C16:0) | Glycerol-3-phosphate + Palmitoyl-ACP -> ACP + 1-hexadecanoyl-sn-glycerol 3-phosphate | cytosol | 2.3.1.15 | - | -
Lysophospholipase L1 (2-acylglycerophosphotidate, n-C16:0) (periplasm) | H2O + 1-hexadecanoyl-sn-glycerol 3-phosphate -> H+ + Glycerol-3-phosphate + Palmitate | cytosol | 3.1.1.5 | - | -